Cardiolipin Biosynthesis CL(16:0/i-16:0/i-21:0/24:0) (SMP0208722)

Organism: Homo sapiens
Category: Metabolic

Description:
Cardiolipin (CL) is an important component of the inner mitochondrial membrane where it constitutes about 20% of the total lipid composition. It is essential for the optimal function of numerous enzymes that are involved in mitochondrial energy metabolism (Wikipedia). Cardiolipin biosynthesis occurs mainly in the mitochondria, but there also exists an alternative synthesis route for CDP-diacylglycerol that takes place in the endoplasmic reticulum. This second route may supplement this pathway. All membrane-localized enzymes are coloured dark green in the image. First, dihydroxyacetone phosphate (or glycerone phosphate) from glycolysis is used by the cytosolic enzyme glycerol-3-phosphate dehydrogenase [NAD(+)] to synthesize sn-glycerol 3-phosphate. Second, the mitochondrial outer membrane enzyme glycerol-3-phosphate acyltransferase esterifies an acyl-group to the sn-1 position of sn-glycerol 3-phosphate to form 1-acyl-sn-glycerol 3-phosphate (lysophosphatidic acid or LPA). Third, the enzyme 1-acyl-sn-glycerol-3-phosphate acyltransferase converts LPA into phosphatidic acid (PA or 1,2-diacyl-sn-glycerol 3-phosphate) by esterifying an acyl-group to the sn-2 position of the glycerol backbone. PA is then transferred to the inner mitochondrial membrane to continue cardiolipin synthesis. Fourth, magnesium-dependent phosphatidate cytidylyltransferase catalyzes the conversion of PA into CDP-diacylglycerol. Fifth, CDP-diacylglycerol--glycerol-3-phosphate 3-phosphatidyltransferase synthesizes phosphatidylglycerophosphate (PGP). Sixth, phosphatidylglycerophosphatase and protein-tyrosine phosphatase dephosphorylates PGP to form phosphatidylglycerol (PG). Last, cardiolipin synthase catalyzes the synthesis of cardiolipin by transferring a phosphatidyl group from a second CDP-diacylglycerol to PG. It requires a divalent metal cation cofactor.

References:
PMID 16678169, PMID 21173190, PMID 22409430, PMID 18238778, PMID 16460752, PMID 24549054, PMID 7772607, PMID 14702039, PMID 17974005